Path2Models BMID000000141155: Citrate cycle (TCA cycle)
Organism: Burkholderia cenocepacia (strain HI2424)
26 reactions and 58 genes.
The model assigns no subsystems; reactions are grouped by the KEGG pathway of their KEGG reaction, so a group may be only a fragment of its pathway. Arrows are two-way because the pipeline did not curate directions.

1. oxalosuccinate carboxy-lyase (2-oxoglutarate-forming), EC 1.1.1.41, 1.1.1.42, 4.1.1.-
   H(+) + oxalatosuccinate(3-) ⇌ CO(2) + 2-oxoglutarate  (intracellular)
   Genes: Bcen2424_2523 or Bcen2424_2524 or MetaCyc_GHR7_2593_MONOMER
   KEGG R00268

2. R00621, EC 1.2.4.2
   2 H(+) + 2-oxoglutarate + Thiamine diphosphate ⇌ CO(2) + 3-Carboxy-1-hydroxypropyl-ThPP  (intracellular)
   Genes: Bcen2424_1508 or Bcen2424_1246 or Bcen2424_1509 or Bcen2424_1510 or Bcen2424_2135 or Bcen2424_3247
   KEGG R00621

3. R03316, EC 1.2.4.2
   [Dihydrolipoyllysine-residue succinyltransferase] S-succinyldihydrolipoyllysine + Thiamine diphosphate ⇌ 3-Carboxy-1-hydroxypropyl-ThPP + Enzyme N6-(lipoyl)lysine  (intracellular)
   Genes: Bcen2424_1508 or Bcen2424_1246 or Bcen2424_1509 or Bcen2424_1510 or Bcen2424_2135 or Bcen2424_3247
   KEGG R03316

4. R03270, EC 1.2.4.1
   H(+) + [Dihydrolipoyllysine-residue acetyltransferase] S-acetyldihydrolipoyllysine + Thiamine diphosphate ⇌ 2-Hydroxyethyl-ThPP + Enzyme N6-(lipoyl)lysine  (intracellular)
   Genes: Bcen2424_1838 or Bcen2424_1839 or Bcen2424_2137 or Bcen2424_3245 or Bcen2424_1246 or Bcen2424_1510 or Bcen2424_1837 or Bcen2424_2135 or Bcen2424_2136 or Bcen2424_3246 or Bcen2424_3247
   KEGG R03270

5. pyruvate:thiamin diphosphate acetaldehydetransferase (decarboxylating), EC 1.2.4.1, 2.2.1.6, 4.1.1.1
   H(+) + H(+) + pyruvate + Thiamine diphosphate ⇌ CO(2) + 2-Hydroxyethyl-ThPP  (intracellular)
   Genes: Bcen2424_1838 or Bcen2424_1839 or Bcen2424_2137 or Bcen2424_3245 or Bcen2424_0138 or Bcen2424_2264 or Bcen2424_2265 or Bcen2424_3782 or Bcen2424_6310 or Bcen2424_6728 or Bcen2424_1246 or Bcen2424_1510 or Bcen2424_1837 or Bcen2424_2135 or Bcen2424_2136 or Bcen2424_3246 or Bcen2424_3247 or MetaCyc_GHR7_3448_MONOMER or MetaCyc_GHR7_1886_MONOMER or MetaCyc_GHR7_2195_MONOMER
   KEGG R00014

6. GTP:oxaloacetate carboxy-lyase (adding GTP;phosphoenolpyruvate-forming), EC 4.1.1.32
   H(+) + oxaloacetate + GTP ⇌ CO(2) + GDP(2-) + phosphoenolpyruvate  (intracellular)
   Genes: Bcen2424_4445 or Bcen2424_2426 or MetaCyc_GHR7_4519_MONOMER
   KEGG R00431

7. ITP:oxaloacetate carboxy-lyase (adding ITP; phosphoenolpyruvate-forming), EC 4.1.1.32, 4.1.1.49
   H(+) + CO(2) + phosphoenolpyruvate + IDP ⇌ ITP(3-) + oxaloacetate  (intracellular)
   Genes: Bcen2424_4445 or Bcen2424_2426
   KEGG R00726

8. Succinate:CoA ligase (IDP-forming), EC 6.2.1.4
   H(+) + phosphate + IDP + succinyl-CoA(5-) ⇌ CoA + succinate(2-) + ITP(3-)  (intracellular)
   Genes: Bcen2424_2648 or Bcen2424_2649
   KEGG R00727

9. Succinate:CoA ligase (ADP-forming), EC 6.2.1.4, 6.2.1.5
   ADP + phosphate + succinyl-CoA(5-) ⇌ CoA + succinate(2-) + ATP  (intracellular)
   Genes: Bcen2424_2648 or Bcen2424_2649
   KEGG R00405

10. Succinate:CoA ligase (GDP-forming), EC 6.2.1.4
   H(+) + CoA + succinate(2-) + GTP ⇌ GDP(2-) + phosphate + succinyl-CoA(5-)  (intracellular)
   Genes: Bcen2424_2648 or Bcen2424_2649
   KEGG R00432

11. succinyl-CoA:enzyme N6-(dihydrolipoyl)lysine S-succinyltransferase, EC 2.3.1.61
   dihydrolipoylprotein + succinyl-CoA(5-) ⇌ CoA + [Dihydrolipoyllysine-residue succinyltransferase] S-succinyldihydrolipoyllysine  (intracellular)
   Genes: Bcen2424_1509 or Bcen2424_1246 or Bcen2424_1508 or Bcen2424_1510 or Bcen2424_2135 or Bcen2424_3247
   KEGG R02570

12. 2-oxoglutarate:ferredoxin oxidoreductase (decarboxylating), EC 1.2.7.3
   2 H(+) + CO(2) + 2 reduced ferredoxin + succinyl-CoA(5-) ⇌ CoA + 2 oxidized ferredoxin + 2-oxoglutarate  (intracellular)
   Genes: Bcen2424_1246 or Bcen2424_1508 or Bcen2424_1509 or Bcen2424_1510 or Bcen2424_2135 or Bcen2424_3247
   KEGG R01197

13. Isocitrate:NAD+ oxidoreductase (decarboxylating), EC 1.1.1.286, 1.1.1.41
   NAD(+) + isocitrate(3-) ⇌ NADH(2-) + CO(2) + 2-oxoglutarate  (intracellular)
   Genes: Bcen2424_2523 or Bcen2424_2524
   KEGG R00709

14. pyruvate:ferredoxin 2-oxidoreductase (CoA-acetylating), EC 1.2.7.-, 1.2.7.1
   H(+) + CO(2) + reduced ferredoxin + acetyl-CoA(4-) ⇌ CoA + oxidized ferredoxin + pyruvate  (intracellular)
   Genes: Bcen2424_1246 or Bcen2424_1510 or Bcen2424_1837 or Bcen2424_1838 or Bcen2424_1839 or Bcen2424_2135 or Bcen2424_2136 or Bcen2424_2137 or Bcen2424_3245 or Bcen2424_3246 or Bcen2424_3247
   KEGG R01196

15. Pyruvate:carbon-dioxide ligase (ADP-forming), EC 6.4.1.1
   pyruvate + ATP + bicarbonate ⇌ H(+) + oxaloacetate + ADP + phosphate  (intracellular)
   Genes: MetaCyc_GHR7_626_MONOMER
   KEGG R00344

16. acetyl-CoA:oxaloacetate C-acetyltransferase (thioester-hydrolysing), EC 2.3.3.1, 2.3.3.3, 4.1.3.7
   H2O + acetyl-CoA(4-) + oxaloacetate ⇌ H(+) + CoA + citrate  (intracellular)
   Genes: Bcen2424_2534 or Bcen2424_3209 or Bcen2424_3939 or Bcen2424_3931 or Bcen2424_6171 or MetaCyc_GHR7_3282_MONOMER or MetaCyc_GHR7_2604_MONOMER or MetaCyc_GHR7_4013_MONOMER
   KEGG R00351

17. citrate hydro-lyase (cis-aconitate-forming), EC 4.2.1.3, 4.2.1.4
   H2O + cis-aconitate(3-) ⇌ citrate  (intracellular)
   Genes: Bcen2424_3928 or Bcen2424_4695 or Bcen2424_5515 or MetaCyc_GHR7_4002_MONOMER or MetaCyc_GHR7_4769_MONOMER or MetaCyc_GHR7_5595_MONOMER
   KEGG R01325

18. acetyl-CoA:oxaloacetate C-acetyltransferase [(pro-S)-carboxymethyl-forming, ADP-phosphorylating], EC 2.3.3.8, 4.1.3.6
   CoA + citrate + ATP ⇌ acetyl-CoA(4-) + oxaloacetate + ADP + phosphate  (intracellular)
   Genes: Bcen2424_2534 or Bcen2424_3209 or Bcen2424_3939 or Bcen2424_3931 or Bcen2424_6171
   KEGG R00352

19. acetyl-CoA:enzyme N6-(dihydrolipoyl)lysine S-acetyltransferase, EC 2.3.1.12
   dihydrolipoylprotein + acetyl-CoA(4-) ⇌ CoA + [Dihydrolipoyllysine-residue acetyltransferase] S-acetyldihydrolipoyllysine  (intracellular)
   Genes: Bcen2424_1837 or Bcen2424_2136 or Bcen2424_3246 or Bcen2424_1246 or Bcen2424_1510 or Bcen2424_1838 or Bcen2424_1839 or Bcen2424_2135 or Bcen2424_2137 or Bcen2424_3245 or Bcen2424_3247
   KEGG R02569

20. (S)-malate:NAD+ oxidoreductase, EC 1.1.1.299, 1.1.1.37, 1.1.1.38
   H(+) + NADH(2-) + oxaloacetate ⇌ NAD(+) + (S)-malate  (intracellular)
   Genes: Bcen2424_3932 or MetaCyc_GHR7_4006_MONOMER
   KEGG R00342

21. (S)-malate hydro-lyase (fumarate-forming), EC 4.2.1.2
   H2O + fumarate(2-) ⇌ (S)-malate  (intracellular)
   Genes: Bcen2424_1090 or Bcen2424_2194 or MetaCyc_GHR7_1121_MONOMER
   KEGG R01082

22. enzyme N6-(dihydrolipoyl)lysine:NAD+ oxidoreductase, EC 1.8.1.4
   H(+) + NADH(2-) + Enzyme N6-(lipoyl)lysine ⇌ dihydrolipoylprotein + NAD(+)  (intracellular)
   Genes: Bcen2424_1246 or Bcen2424_1510 or Bcen2424_2135 or Bcen2424_3247 or Bcen2424_1508 or Bcen2424_1509 or Bcen2424_1243 or Bcen2424_1244 or Bcen2424_1245 or Bcen2424_1837 or Bcen2424_1838 or Bcen2424_1839 or Bcen2424_2136 or Bcen2424_2137 or Bcen2424_3245 or Bcen2424_3246
   KEGG R07618

23. ATP:oxaloacetate carboxy-lyase (transphosphorylating;phosphoenolpyruvate-forming), EC 4.1.1.49
   CO(2) + ADP + phosphoenolpyruvate ⇌ ATP + oxaloacetate  (intracellular)
   Genes: Bcen2424_2426 or Bcen2424_4445
   KEGG R00341

24. Succinate:ubiquinone oxidoreductase, EC 1.3.5.1
   succinate(2-) + Ubiquinone ⇌ Ubiquinol + fumarate(2-)  (intracellular)
   Genes: Bcen2424_3934 or Bcen2424_3935 or Bcen2424_3936 or Bcen2424_3937 or Bcen2424_6506
   KEGG R02164

25. Isocitrate:NADP+ oxidoreductase, EC 1.1.1.42
   H(+) + oxalatosuccinate(3-) + NADPH ⇌ NADP(+) + isocitrate(3-)  (intracellular)
   Genes: Bcen2424_2523 or Bcen2424_2524
   KEGG R01899

26. isocitrate hydro-lyase (cis-aconitate-forming), EC 4.2.1.3
   H2O + cis-aconitate(3-) ⇌ isocitrate(3-)  (intracellular)
   Genes: Bcen2424_3928 or Bcen2424_4695 or Bcen2424_5515
   KEGG R01900

Genes: Bcen2424_1838, Bcen2424_1839, Bcen2424_2137, Bcen2424_3245, Bcen2424_0138, Bcen2424_2264, Bcen2424_2265, Bcen2424_3782, Bcen2424_6310, Bcen2424_6728, Bcen2424_1246, Bcen2424_1510, Bcen2424_1837, Bcen2424_2135, Bcen2424_2136, Bcen2424_3246, Bcen2424_3247, MetaCyc_GHR7_3448_MONOMER, MetaCyc_GHR7_1886_MONOMER, MetaCyc_GHR7_2195_MONOMER, Bcen2424_1508, Bcen2424_1509, Bcen2424_1243, Bcen2424_1244, Bcen2424_1245, Bcen2424_4445, Bcen2424_2426, MetaCyc_GHR7_4519_MONOMER, Bcen2424_2648, Bcen2424_2649, Bcen2424_2523, Bcen2424_2524, MetaCyc_GHR7_2593_MONOMER, Bcen2424_1090, Bcen2424_2194, MetaCyc_GHR7_1121_MONOMER, Bcen2424_3928, Bcen2424_4695, Bcen2424_5515, MetaCyc_GHR7_4002_MONOMER, MetaCyc_GHR7_4769_MONOMER, MetaCyc_GHR7_5595_MONOMER, Bcen2424_2534, Bcen2424_3209, Bcen2424_3939, Bcen2424_3931, Bcen2424_6171, MetaCyc_GHR7_3282_MONOMER, MetaCyc_GHR7_2604_MONOMER, MetaCyc_GHR7_4013_MONOMER, Bcen2424_3932, MetaCyc_GHR7_4006_MONOMER, Bcen2424_3934, Bcen2424_3935, Bcen2424_3936, Bcen2424_3937, Bcen2424_6506, MetaCyc_GHR7_626_MONOMER